One subsystem of 1951451.0 (lanl/friendlyNets), a genome-scale metabolic model of Atopobiaceae bacterium UBA1025: 10 reactions and 13 genes.
The model file names no subsystems; reactions are grouped by the subsystem or pathway that their identifiers have in BiGG, VMH, KEGG or MetaCyc, so a group may be only a fragment of its pathway.

1. N-Acetyl-D-glucosamine-6-phosphate amidohydrolase, EC 3.5.1.25
   N-Acetyl-D-glucosamine 6-phosphate + H2O <=> Acetate + D-Glucosamine phosphate  (cytosol)
   Genes: MCR4869958.1

2. D-glucosamine-6-phosphate aminohydrolase (ketol isomerizing), EC 3.5.99.6
   H2O + D-Glucosamine phosphate => NH3 + D-fructose-6-phosphate  (cytosol)
   Genes: MCR4870859.1 or MCR4871044.1 or MCR4870990.1 or MCR4870794.1

3. D-Glucosamine 1-phosphate 1,6-phosphomutase, EC 5.4.2.10
   D-Glucosamine1-phosphate <=> D-Glucosamine phosphate  (cytosol)
   Genes: MCR4869905.1 or MCR4870674.1

4. N-Acetyl-D-glucosamine 6-phosphate 2-epimerase, EC 5.1.3.9
   N-Acetyl-D-glucosamine 6-phosphate <=> N-Acetylmannosamine 6-phosphate  (cytosol)
   Genes: MCR4870667.1

5. UDP-N-acetylmuramate:NADP+ oxidoreductase, EC 1.1.1.158, 1.3.1.98
   NADP + UDP-MurNAc <=> UDP-N-acetylglucosamine enolpyruvate + NADPH + H+  (cytosol)
   Genes: MCR4870735.1 or MCR4871115.1

6. Acetyl-CoA:D-glucosamine-1-phosphate N-acetyltransferase, EC 2.3.1.157
   D-Glucosamine1-phosphate + Acetyl-CoA => N-Acetyl-D-glucosamine1-phosphate + CoA + H+  (cytosol)
   Genes: (MCR4870023.1 or MCR4870162.1) and (MCR4870023.1 or MCR4870162.1)

7. UTP:N-acetyl-alpha-D-glucosamine-1-phosphate uridylyltransferase, EC 2.7.7.23
   UTP + N-Acetyl-D-glucosamine1-phosphate => PPi + UDP-N-acetylglucosamine  (cytosol)
   Genes: (MCR4870023.1 or MCR4870162.1) and (MCR4870023.1 or MCR4870162.1)

8. Phosphoenolpyruvate:UDP-N-acetyl-D-glucosamine 1-carboxyvinyl-transferase, EC 2.5.1.7
   UDP-N-acetylglucosamine + Phosphoenolpyruvate => Phosphate + UDP-N-acetylglucosamine enolpyruvate  (cytosol)
   Genes: MCR4871705.1

9. UDP-N-acetyl-D-glucosamine 4-epimerase, EC 5.1.3.2, 5.1.3.7
   UDP-N-acetylglucosamine => UDP-N-acetyl-D-galactosamine  (cytosol)

10. UDP-N-acetyl-D-glucosamine 2-epimerase, EC 5.1.3.14
   UDP-N-acetylglucosamine => UDP-N-acetyl-D-mannosamine  (cytosol)

Subsystem: Amino sugar and nucleotide sugar metabolism